RA9 (SystemsBioinformatics/pub-data): pyrimidine deoxyribonucleotides de novo biosynthesis I
Organism: Pseudomonas putida KT2440
6 reactions and 4 genes.

reaction | equation | compartment | EC | gene rule | PMID
dTDP kinase | ATP + dTDP -> ADP + dTTP | system | 2.7.4.6 | PP_0849 | -
dUDP kinase | ATP + dUDP -> ADP + dUTP | system | 2.7.4.6 | PP_0849 | -
deoxyuridine 5'-triphosphate nucleotidohydrolase;dUTPase;dUTP pyrophosphohydrolase;deoxyuridine triphosphatase;dUTP diphosphatase | dUTP + H2O -> dUMP + diphosphate + H+ | system | 3.6.1.23, 3.6.1.9 | PP_5286 | -
thymidylate synthase;dTMP synthase;5,10-methylenetetrahydrofolate:dUMP C-methyltransferase | dUMP + (-)CH2H4folate -> DIHYDROFOLATE-GLU-N + dTMP | system | 2.1.1.45 | PP_5141 | -
CDP reductase | CDP + Red-Thioredoxin -> dCDP + Ox-Thioredoxin + H2O | system | 1.17.4.1 | PP_1179 | -
dCDP kinase | ATP + dCDP -> ADP + dCTP | system | 2.7.4.6 | PP_0849 | -

Genes: PP_0849, PP_1179, PP_5286, PP_5141